Arginine and proline metabolism in Staphylococcus aureus subsp aureus CIG149
Subsystem of AGORA2 Staphylococcus aureus subsp aureus CIG149, a genome-scale metabolic model of Staphylococcus aureus subsp aureus CIG149, version 2.01. It holds 22 reactions and 25 genes.

- 5-Deoxyadenosine + H2O -> 5-deoxyribose + Adenine in the cytosol. 5-deoxyadenosine nuclosidase, no gene assigned.
- N(2)-acetyl-L-ornithine + 2-Oxoglutarate <-> 2-acetamido-5-oxopentanoate + L-glutamate in the cytosol. acetylornithine transaminase (EC 2.6.1.11), encoded by 931453.3.728_7.peg. MetaNetX MNXR30610.
- N(2)-acetyl-L-ornithine + L-glutamate <-> N-acetyl-L-glutamate(2-) + Ornithine in the cytosol. ornithine transacetylase (EC 2.3.1.35), encoded by 931453.3.1022_17.peg. MetaNetX MNXR32051.
- N-acetyl-L-glutamate(2-) + ATP -> N-acetyl-L-gamma-glutamyl phosphate(3-) + ADP in the cytosol. acetylglutamate kinase (EC 2.7.2.8), encoded by 931453.3.727_19_1.peg. MetaNetX MNXR382.
- 2-Oxoglutarate + Ornithine -> L-Glutamate 5-semialdehyde + L-glutamate in the cytosol. ornithine transaminase (EC 2.6.1.13), encoded by DH47_RS08010. MetaNetX MNXR32050.
- S-Adenosyl-L-methionine + H+ -> S-Adenosylmethioninamine + CO2 in the cytosol. Adenosylmethionine Decarboxylase (EC 4.1.1.50), no gene assigned. Rhea 15984; KEGG R00178; MetaNetX MNXR95455.
- Allophanate + H2O + 3 H+ -> 2 CO2 + 2 Ammonium in the cytosol. allophanate hydrolase (EC 3.5.1.54), encoded by (DH47_RS11100 or DH47_RS15590) and (DH47_RS11095 or DH47_RS15595). MetaNetX MNXR81667.
- 4-Guanidinobutanamide + H2O -> 4-Guanidinobutanoate + Ammonium in the cytosol. amidase (EC 3.5.1.4), encoded by DH47_RS08460. MetaNetX MNXR81677.
- H2O + 2-Phenylacetamide -> Ammonium + phenylacetate in the cytosol. amidase (EC 3.5.1.4), encoded by DH47_RS08460. MetaNetX MNXR81678.
- Acetamide + H2O -> Acetate + Ammonium in the cytosol. amidase (EC 3.5.1.4), encoded by DH47_RS08460. MetaNetX MNXR81680.
- Acrylamide + H2O -> acrylate + Ammonium in the cytosol. amidase (EC 3.5.1.4), encoded by DH47_RS08460. MetaNetX MNXR81681.
- L-arginine + H2O -> L-citrulline + Ammonium in the cytosol. Arginine deiminase (EC 3.5.3.6), encoded by DH47_RS06755. MetaNetX MNXR81722.
- ATP + CO2 + Ammonium <-> ADP + Carbamoyl phosphate + 2 H+ in the cytosol. Carbamate kinase (EC 2.7.2.2), encoded by DH47_RS12850 or DH47_RS06740. MetaNetX MNXR81878.
- 2-Oxoglutarate + erythro-4-hydroxy-L-glutamate(1-) -> 4-hydroxy-2-oxoglutarate(2-) + L-glutamate in the cytosol. L-Erythro-4-Hydroxyglutamate:2-Oxoglutarate Aminotransferase (EC 2.6.1.1), encoded by DH47_RS06180 or DH47_RS17620. MetaNetX MNXR33771.
- 5-Methylthioadenosine + H2O -> 5-Methylthio-D-ribose + Adenine in the cytosol. methylthioadenosine nucleosidase (EC 3.2.2.16), encoded by DH47_RS15545 and DH47_RS15545. MetaNetX MNXR3638.
- L-arginine + H+ + NADPH + O2 -> H2O + NADP+ + N-(omega)-Hydroxyarginine in the cytosol. Nitric Oxide Synthase (Intermediate Forming) (EC 1.14.13.39), encoded by DH47_RS17510. MetaNetX MNXR102006.
- NADPH + 2 N-(omega)-Hydroxyarginine + 2 O2 -> 2 L-citrulline + 2 H2O + H+ + NADP+ + 2 Nitric oxide in the cytosol. N-(omega)-Hydroxyarginine,NADPH:oxygen oxidoreductase (nitric-oxide-forming) (EC 1.14.13.165), encoded by DH47_RS17510. MetaNetX MNXR79457.
- NADP+ + L-proline <-> 1-Pyrroline-5-carboxylate + 2 H+ + NADPH in the cytosol. L-ProlineNADP+ 5-oxidoreductase (EC 1.5.1.2), encoded by DH47_RS15065. MetaNetX MNXR7299.
- NAD+ + L-proline -> 1-Pyrroline-5-carboxylate + 2 H+ + NADH in the cytosol. L-ProlineNAD+ 5-Oxidoreductase (EC 1.5.1.2, 1.5.99.8), encoded by DH47_RS15065. Rhea 14108; KEGG R01248; MetaNetX MNXR102303.
- FAD + L-proline -> 1-Pyrroline-5-carboxylate + FADH2 + H+ in the cytosol. Proline Dehydrogenase (EC 1.5.-.-, 1.5.99.8), encoded by DH47_RS16365. KEGG R10507; MetaNetX MNXR103187.
- trans-4-hydroxy-L-proline + FAD <-> L-1-Pyrroline-3-hydroxy-5-carboxylate + FADH2 + H+ in the cytosol. Proline dehydrogenase (trans-4-Hydroxy-L-proline) (EC 1.5.99.8), encoded by DH47_RS16365. MetaNetX MNXR85051.
- H2O + 2 H+ + Urea -> CO2 + 2 Ammonium in the cytosol. urease (EC 3.5.1.5), encoded by (DH47_RS05140 and DH47_RS05135 and DH47_RS05145) or (DH47_RS05160 and DH47_RS05165 and DH47_RS05155 and DH47_RS05150). MetaNetX MNXR84402.